# De Novo Triacylglycerol Biosynthesis TG(18:1(11Z)/20:1(11Z)/20:3(5Z,8Z,11Z)) (SMP0090261, PW091281)

Organism: Rattus norvegicus
Category: Metabolic

## Summary
A triglyceride (TG, triacylglycerol, TAG, or triacylglyceride) is an ester derived from glycerol and three fatty acids. Triglycerides are the main constituents of body fat in humans and other animals, as well as vegetable fat. They are also present in the blood to enable the bidirectional transference of adipose fat and blood glucose from the liver, and are a major component of human skin oils (Wikipedia). De novo biosynthesis of triglycerides is also known as the phosphatidic acid pathway, and it is mainly associated with the liver and adipose tissue. All membrane-localized enzymes are coloured dark green in the image. First, dihydroxyacetone phosphate (or glycerone phosphate) from glycolysis is used by the cytosolic enzyme glycerol-3-phosphate dehydrogenase [NAD(+)] to synthesize sn-glycerol 3-phosphate. Second, the mitochondrial outer membrane enzyme glycerol-3-phosphate acyltransferase esterifies an acyl-group to the sn-1 position of sn-glycerol 3-phosphate to form 1-acyl-sn-glycerol 3-phosphate (lysophosphatidic acid or LPA). The next three steps are localized to the endoplasmic reticulum membrane. The enzyme 1-acyl-sn-glycerol-3-phosphate acyltransferase converts LPA into phosphatidic acid (1,2-diacyl-sn-glycerol 3-phosphate) by esterifying an acyl-group to the sn-2 position of the glycerol backbone. Next, magnesium-dependent phosphatidate phosphatase catalyzes the conversion of phosphatidic acid into diacylglycerol. Last, the enzyme diacylglycerol O-acyltransferase synthesizes triacylglycerol from diacylglycerol and a fatty acyl-CoA.

## Reactions and transport
1. NADH + Dihydroxyacetone phosphate + Hydrogen Ion => NAD + Glycerol 3-phosphate; enzyme: Glycerol-3-phosphate dehydrogenase [NAD(+)], cytoplasmic (Gpd1l)
2. Glycerol 3-phosphate + cis-Vaccenoyl-CoA => Coenzyme A + LPA(18:1(11Z)/0:0); enzyme: Glycerol-3-phosphate acyltransferase 2, mitochondrial (Gpat2)
3. Transport: LPA(18:1(11Z)/0:0) [Mitochondrial Outer Membrane] => LPA(18:1(11Z)/0:0) [Endoplasmic Reticulum Membrane]
4. Gondoyl-CoA + LPA(18:1(11Z)/0:0) => Coenzyme A + PA(18:1(11Z)/20:1(11Z)); enzyme: 1-acylglycerol-3-phosphate O-acyltransferase 1
5. Water + PA(18:1(11Z)/20:1(11Z)) => DG(18:1(11Z)/20:1(11Z)/0:0) + Phosphate; enzyme: Lipin 2
6. DG(18:1(11Z)/20:1(11Z)/0:0) + Meadoyl-CoA => Coenzyme A + TG(18:1(11Z)/20:1(11Z)/20:3(5Z,8Z,11Z)); enzyme: Diacylglycerol O-acyltransferase (Dgat1)

## Linked pathways
Glycolysis via Dihydroxyacetone phosphate

## Proteins
Glycerol-3-phosphate dehydrogenase [NAD(+)] (Gpd1l, D3ZAP9); Glycerol-3-phosphate acyltransferase 2, mitochondrial (Gpat2, D3ZI76); 1-acylglycerol-3-phosphate O-acyltransferase 1; Lipin 2; Diacylglycerol O-acyltransferase 1 (Dgat1, Q9ERM3)

## Metabolites
Coenzyme A; DG(18:1(11Z)/20:1(11Z)/0:0); Dihydroxyacetone phosphate; Glycerol 3-phosphate; Gondoyl-CoA; Hydrogen Ion; LPA(18:1(11Z)/0:0); Meadoyl-CoA; NAD; NADH; PA(18:1(11Z)/20:1(11Z)); Phosphate; TG(18:1(11Z)/20:1(11Z)/20:3(5Z,8Z,11Z)); Water; cis-Vaccenoyl-CoA